One subsystem of SGB_006 (petemeng/metagenomics-best-practices), a genome-scale metabolic model of an organism or community that the file does not name: 58 reactions and 6 genes.

reaction | equation | compartment | EC | gene rule | PMID
sucrose glucohydrolase | H2O + Sucrose → D-Glucose + D-Fructose | cytosol | 3.2.1.20 | SGB_006__k141_43756_4 | -
ATP:D-glucose 6-phosphotransferase | D-Glucose + ATP → H+ + ADP + D-glucose-6-phosphate | cytosol | 2.7.1.1, 2.7.1.2 | - | -
alpha-D-Glucose 1-phosphate 1,6-phosphomutase | Glucose-1-phosphate ⇌ D-glucose-6-phosphate | cytosol | 5.4.2.2 | SGB_006__k141_12393_5 or SGB_006__k141_52449_5 | -
ITP:D-glucose 6-phosphotransferase | D-Glucose + ITP → H+ + D-glucose-6-phosphate + IDP | cytosol | 2.7.1.1, 2.7.1.2 | - | -
dATP:D-glucose 6-phosphotransferase | D-Glucose + dATP → H+ + D-glucose-6-phosphate + dADP | cytosol | 2.7.1.1, 2.7.1.2 | - | -
Amylomaltase (maltotriose) | Maltose + Amylotriose ⇌ D-Glucose + Maltotetraose | cytosol | 2.4.1.25 | SGB_006__k141_488_1 | -
Amylomaltase (maltotetraose) | Maltose + Maltotetraose ⇌ D-Glucose + Maltopentaose | cytosol | 2.4.1.25 | SGB_006__k141_488_1 | -
Amylomaltase (maltopentaose) | Maltose + Maltopentaose ⇌ D-Glucose + Maltohexaose | cytosol | 2.4.1.25 | SGB_006__k141_488_1 | -
Amylomaltase (maltohexaose) | Maltose + Maltohexaose ⇌ D-Glucose + Maltoheptaose | cytosol | 2.4.1.25 | SGB_006__k141_488_1 | -
ATP:D-fructose 6-phosphotransferase | ATP + D-Fructose → H+ + ADP + D-fructose-6-phosphate | cytosol | 2.7.1.4 | - | -
ITP:D-fructose 6-phosphotransferase | ITP + D-Fructose → H+ + IDP + D-fructose-6-phosphate | cytosol | 2.7.1.1, 2.7.1.2 | - | -
dATP:D-fructose 6-phosphotransferase | D-Fructose + dATP → H+ + D-fructose-6-phosphate + dADP | cytosol | 2.7.1.1, 2.7.1.2 | - | -
ATP:D-fructose 6-phosphotransferase | ATP + D-Fructose → H+ + ADP + 6-O-phosphonato-beta-D-fructofuranose | cytosol | 2.7.1.4 | - | -
ITP:D-fructose 6-phosphotransferase | ITP + D-Fructose → H+ + IDP + 6-O-phosphonato-beta-D-fructofuranose | cytosol | 2.7.1.1, 2.7.1.2 | - | -
dATP:D-fructose 6-phosphotransferase | D-Fructose + dATP → H+ + dADP + 6-O-phosphonato-beta-D-fructofuranose | cytosol | 2.7.1.1, 2.7.1.2 | - | -
D-Ribose 1,5-phosphomutase | Ribose 1-phosphate ⇌ ribose-5-phosphate | cytosol | 5.4.2.7 | SGB_006__k141_12393_5 or SGB_006__k141_27611_5 or SGB_006__k141_52449_5 | -
ATP:D-mannose 6-phosphotransferase | ATP + D-Mannose → H+ + ADP + D-mannose-6-phosphate | cytosol | 2.7.1.7 | - | -
ITP:D-mannose 6-phosphotransferase | ITP + D-Mannose → H+ + IDP + D-mannose-6-phosphate | cytosol | 2.7.1.1, 2.7.1.2 | - | -
dATP:D-mannose 6-phosphotransferase | dATP + D-Mannose → H+ + dADP + D-mannose-6-phosphate | cytosol | 2.7.1.1, 2.7.1.2 | - | -
ATP:D-glucosamine 6-phosphotransferase | ATP + GLUM → H+ + ADP + D-Glucosamine phosphate | cytosol | 2.7.1.1, 2.7.1.2 | - | -
ITP:D-glucosamine 6-phosphotransferase | ITP + GLUM → H+ + IDP + D-Glucosamine phosphate | cytosol | 2.7.1.1, 2.7.1.2 | - | -
dATP:D-glucosamine 6-phosphotransferase | dATP + GLUM → H+ + D-Glucosamine phosphate + dADP | cytosol | 2.7.1.1, 2.7.1.2 | - | -
ATP:D-hexose 6-phosphotransferase | ATP + D-Hexose → ADP + D-Hexose 6-phosphate | cytosol | 2.7.1.1, 2.7.1.2 | - | -
ITP:D-hexose 6-phosphotransferase | ITP + D-Hexose → IDP + D-Hexose 6-phosphate | cytosol | 2.7.1.1, 2.7.1.2 | - | -
dATP:D-hexose 6-phosphotransferase | dATP + D-Hexose → dADP + D-Hexose 6-phosphate | cytosol | 2.7.1.1, 2.7.1.2 | - | -
ATP:D-hexose 6-phosphotransferase | ATP + Sorbitol → H+ + ADP + Sorbitol 6-phosphate | cytosol | 2.7.1.1, 2.7.1.2 | - | -
ITP:D-hexose 6-phosphotransferase | ITP + Sorbitol → H+ + IDP + Sorbitol 6-phosphate | cytosol | 2.7.1.1, 2.7.1.2 | - | -
dATP:D-hexose 6-phosphotransferase | dATP + Sorbitol → H+ + dADP + Sorbitol 6-phosphate | cytosol | 2.7.1.1, 2.7.1.2 | - | -
alpha-D-Hexose 1-phosphate 1,6-phosphomutase | alpha-D-Hexose 1-phosphate ⇌ alpha-D-Hexose 6-phosphate | cytosol | 5.4.2.2 | SGB_006__k141_12393_5 or SGB_006__k141_52449_5 | -
Maltodextrin glucosidase (maltotriose) | H2O + Amylotriose → D-Glucose + Maltose | cytosol | 3.2.1.20 | SGB_006__k141_43756_4 | -
maltose glucohydrolase | H2O + Maltose → 2 D-Glucose | cytosol | 3.2.1.20 | SGB_006__k141_43756_4 | -
1,4-alpha-D-Glucan:orthophosphate alpha-D-glucosyltransferase | Phosphate + Starch → Glucose-1-phosphate + Amylose | cytosol | 2.4.1.1 | SGB_006__k141_256_1 | -
glycogen phosphorylase | Phosphate + branching glycogen ⇌ Glucose-1-phosphate + glycogen(n-1)branch | cytosol | 2.4.1.1 | SGB_006__k141_256_1 | -
alpha-D-glucose 1,6-phosphomutase | Glucose-1-phosphate ⇌ beta-D-Glucose 6-phosphate | cytosol | 5.4.2.2 | SGB_006__k141_12393_5 or SGB_006__k141_52449_5 | -
Maltodextrin glucosidase (dextrin) | 5 H2O + Dextrin → 6 D-Glucose | cytosol | 3.2.1.20 | SGB_006__k141_43756_4 | -
maltose glucohydrolase | H2O + alpha-Maltose → 2 ALPHA-D-GLUCOSE | cytosol | 3.2.1.20 | SGB_006__k141_43756_4 | -
ITP:D-glucose 6-phosphotransferase | ITP + ALPHA-D-GLUCOSE → H+ + IDP + 6-O-phosphonato-alpha-D-glucopyranose | cytosol | 2.7.1.1, 2.7.1.2 | - | -
dATP:D-glucose 6-phosphotransferase | dATP + ALPHA-D-GLUCOSE → H+ + dADP + 6-O-phosphonato-alpha-D-glucopyranose | cytosol | 2.7.1.1, 2.7.1.2 | - | -
ATP:alpha-D-glucose 6-phosphotransferase | ATP + ALPHA-D-GLUCOSE → H+ + ADP + 6-O-phosphonato-alpha-D-glucopyranose | cytosol | 2.7.1.1, 2.7.1.2 | - | -
maltose glucohydrolase | H2O + beta-Maltose → 2 ALPHA-D-GLUCOSE | cytosol | 3.2.1.20 | SGB_006__k141_43756_4 | -
sucrose glucohydrolase | H2O + Sucrose → beta-D-Glucose + D-Fructose | cytosol | 3.2.1.20 | SGB_006__k141_43756_4 | -
ATP:beta-D-glucose 6-phosphotransferase | beta-D-Glucose + ATP → H+ + ADP + beta-D-Glucose 6-phosphate | cytosol | 2.7.1.1, 2.7.1.2 | - | -
ITP:D-glucose 6-phosphotransferase | beta-D-Glucose + ITP → H+ + IDP + beta-D-Glucose 6-phosphate | cytosol | 2.7.1.1, 2.7.1.2 | - | -
dATP:D-glucose 6-phosphotransferase | beta-D-Glucose + dATP → H+ + dADP + beta-D-Glucose 6-phosphate | cytosol | 2.7.1.1, 2.7.1.2 | - | -
sucrose glucohydrolase | H2O + Sucrose → D-Fructose + ALPHA-D-GLUCOSE | cytosol | 3.2.1.20 | SGB_006__k141_43756_4 | -
D-Ribose 1,5-phosphomutase | Ribose 1-phosphate ⇌ alpha-D-Ribose 5-phosphate | cytosol | 5.4.2.7 | SGB_006__k141_12393_5 or SGB_006__k141_27611_5 or SGB_006__k141_52449_5 | -
ATP:D-mannose 6-phosphotransferase | ATP + ALPHA-D-MANNOSE → H+ + ADP + D-mannose-6-phosphate | cytosol | 2.7.1.1, 2.7.1.2 | - | -
ATP:D-mannose 6-phosphotransferase | ATP + beta-D-Mannose → H+ + ADP + D-mannose-6-phosphate | cytosol | 2.7.1.1, 2.7.1.2 | - | -
ITP:D-mannose 6-phosphotransferase | ITP + ALPHA-D-MANNOSE → H+ + IDP + D-mannose-6-phosphate | cytosol | 2.7.1.1, 2.7.1.2 | - | -
ITP:D-mannose 6-phosphotransferase | ITP + beta-D-Mannose → H+ + IDP + D-mannose-6-phosphate | cytosol | 2.7.1.1, 2.7.1.2 | - | -
dATP:D-mannose 6-phosphotransferase | dATP + ALPHA-D-MANNOSE → H+ + dADP + D-mannose-6-phosphate | cytosol | 2.7.1.1, 2.7.1.2 | - | -
dATP:D-mannose 6-phosphotransferase | dATP + beta-D-Mannose → H+ + dADP + D-mannose-6-phosphate | cytosol | 2.7.1.1, 2.7.1.2 | - | -
ATP:D-glucosamine 6-phosphotransferase | ATP + beta-D-Glucosamine → H+ + ADP + D-Glucosamine phosphate | cytosol | 2.7.1.1, 2.7.1.2 | - | -
ITP:D-glucosamine 6-phosphotransferase | ITP + beta-D-Glucosamine → H+ + IDP + D-Glucosamine phosphate | cytosol | 2.7.1.1, 2.7.1.2 | - | -
dATP:D-glucosamine 6-phosphotransferase | dATP + beta-D-Glucosamine → H+ + D-Glucosamine phosphate + dADP | cytosol | 2.7.1.1, 2.7.1.2 | - | -
ATP:D-fructose 6-phosphotransferase | ATP + FRUCTOSE → H+ + ADP + 6-O-phosphonato-beta-D-fructofuranose | cytosol | 2.7.1.4 | - | -
R06185 | Phosphate + Dextrin → Glucose-1-phosphate + Amylose | cytosol | 2.4.1.1 | SGB_006__k141_256_1 | -
maltodextrin glucosidase | 3 H2O + Maltodextrin → 4 D-Glucose | cytosol | 3.2.1.20 | SGB_006__k141_43756_4 | -

Genes: SGB_006__k141_43756_4, SGB_006__k141_12393_5, SGB_006__k141_52449_5, SGB_006__k141_27611_5, SGB_006__k141_256_1, SGB_006__k141_488_1

Subsystem: glycogen degradation I